# Cardiolipin Biosynthesis CL(i-13:0/i-21:0/i-13:0/i-22:0) (SMP0059983, PW060929)

Organism: Homo sapiens
Category: Disease

## Summary
Cardiolipin (CL) is an important component of the inner mitochondrial membrane where it constitutes about 20% of the total lipid composition. It is essential for the optimal function of numerous enzymes that are involved in mitochondrial energy metabolism. (Wikipedia) Cardiolipin biosynthesis occurs mainly in the mitochondria, but there also exists an alternative synthesis route for CDP-diacylglycerol that takes place in the endoplasmic reticulum. This second route may supplement this pathway. All membrane-localized enzymes are coloured dark green in the image. First, dihydroxyacetone phosphate (or glycerone phosphate) from glycolysis is used by the cytosolic enzyme glycerol-3-phosphate dehydrogenase [NAD(+)] to synthesize sn-glycerol 3-phosphate. Second, the mitochondrial outer membrane enzyme glycerol-3-phosphate acyltransferase esterifies an acyl-group to the sn-1 position of sn-glycerol 3-phosphate to form 1-acyl-sn-glycerol 3-phosphate (lysophosphatidic acid or LPA). Third, the enzyme 1-acyl-sn-glycerol-3-phosphate acyltransferase converts LPA into phosphatidic acid (PA or 1,2-diacyl-sn-glycerol 3-phosphate) by esterifying an acyl-group to the sn-2 position of the glycerol backbone. PA is then transferred to the inner mitochondrial membrane to continue cardiolipin synthesis. Fourth, magnesium-dependent phosphatidate cytidylyltransferase catalyzes the conversion of PA into CDP-diacylglycerol. Fifth, CDP-diacylglycerol--glycerol-3-phosphate 3-phosphatidyltransferase synthesizes phosphatidylglycerophosphate (PGP). Sixth, phosphatidylglycerophosphatase and protein-tyrosine phosphatase dephosphorylates PGP to form phosphatidylglycerol (PG). Last, cardiolipin synthase catalyzes the synthesis of cardiolipin by transferring a phosphatidyl group from a second CDP-diacylglycerol to PG. It requires a divalent metal cation cofactor. Newly synthesized cardiolipins undergo remodeling, a process carried out by the enzyme tafazzin. A mutated tafazzin gene disrupts this post-synthetic remodeling and causes Barth syndrome (BTHS), an X-linked human disease (PMID: 16973164). BTHS patients seem to lack acyl specificity and consequently, many potential cardiolipin species can exist (PMID: 16226238).

## Steps
1. NADH + Dihydroxyacetone phosphate + Hydrogen Ion => NAD + Glycerol 3-phosphate; catalysed by Glycerol-3-phosphate dehydrogenase [NAD(+)], cytoplasmic (GPD1)
2. Isotridecanoyl-CoA + Glycerol 3-phosphate => Coenzyme A + LPA(i-13:0/0:0); catalysed by Glycerol-3-phosphate acyltransferase 1, mitochondrial (GPAM)
3. LPA(i-13:0/0:0) + Isoheneicosanoyl-CoA => Coenzyme A + PA(i-13:0/i-21:0); catalysed by 1-acyl-sn-glycerol-3-phosphate acyltransferase epsilon (AGPAT5)
4. Cytidine triphosphate + PA(i-13:0/i-21:0) => CDP-DG(i-13:0/i-21:0) + Pyrophosphate; catalysed by Phosphatidate cytidylyltransferase 2 (CDS2); EC 2.7.7.41
5. CDP-DG(i-13:0/i-21:0) + Glycerol 3-phosphate => Cytidine monophosphate + PGP(i-13:0/i-21:0); catalysed by CDP-diacylglycerol--glycerol-3-phosphate 3-phosphatidyltransferase, mitochondrial (PGS1); EC 2.7.8.5
6. PGP(i-13:0/i-21:0) + Water => PG(i-13:0/i-21:0) + Phosphate; catalysed by Phosphatidylglycerophosphatase and protein-tyrosine phosphatase 1 (PTPMT1)
7. CDP-DG(i-13:0/i-22:0) + PG(i-13:0/i-21:0) => Cytidine monophosphate + CL(i-13:0/i-21:0/i-13:0/i-22:0); catalysed by Cardiolipin synthase (CRLS1)

## Linked pathways
Glycolysis via Dihydroxyacetone phosphate

## Proteins
Phosphatidate cytidylyltransferase 2 (CDS2, O95674); Cardiolipin synthase (CRLS1, Q9UJA2); CDP-diacylglycerol--glycerol-3-phosphate 3-phosphatidyltransferase, mitochondrial (PGS1, Q32NB8); Glycerol-3-phosphate acyltransferase 1, mitochondrial (GPAM, Q9HCL2); Glycerol-3-phosphate dehydrogenase [NAD(+)], cytoplasmic (GPD1, P21695); Phosphatidylglycerophosphatase and protein-tyrosine phosphatase 1 (PTPMT1, Q8WUK0); 1-acyl-sn-glycerol-3-phosphate acyltransferase epsilon (AGPAT5, Q9NUQ2)

## Metabolites
CDP-DG(i-13:0/i-21:0); CDP-DG(i-13:0/i-22:0); CL(i-13:0/i-21:0/i-13:0/i-22:0); Coenzyme A; Cytidine monophosphate; Cytidine triphosphate; Dihydroxyacetone phosphate; Glycerol 3-phosphate; Hydrogen Ion; Isoheneicosanoyl-CoA; Isotridecanoyl-CoA; LPA(i-13:0/0:0); NAD; NADH; PA(i-13:0/i-21:0); PG(i-13:0/i-21:0); PGP(i-13:0/i-21:0); Phosphate; Pyrophosphate; Water

## References
PMID 16678169, PMID 21173190, PMID 22409430, PMID 18238778, PMID 16460752, PMID 24549054, PMID 7772607, PMID 14702039, PMID 17974005